Lysine biosynthesis in an organism or community that the file does not name
Subsystem of Model Exported from COBRA Toolbox (emilpaulitz/PCM), a genome-scale metabolic model of an organism or community that the file does not name. It holds 8 reactions and 7 genes.

- Adenosine 5-triphosphate + Aspartate → Adenosine 5-diphosphate + Aspartyl-4-phosphate in the chloroplast. ATP:L-aspartate 4-phosphotransferase (EC 2.7.2.4), encoded by LOC101258399 or LOC101258465 or lcl_NC_015438.3_prot_XP_004228743.1_39 or lcl_NC_015438.3_prot_XP_010316459.1_38.
- NADP+ + Orthophosphate + Aspartate 4-semialdehyde ⇌ NADPH + H+, proton + Aspartyl-4-phosphate in the chloroplast. L-Aspartate-4-semialdehyde:NADP+ oxidoreductase (phosphorylating) (EC 1.2.1.11), no gene assigned.
- NAD+ + Homoserine ⇌ NADH + H+, proton + Aspartate 4-semialdehyde in the chloroplast. L-Homoserine:NAD+ oxidoreductase (EC 1.1.1.3), encoded by LOC101258465.
- NADP+ + Homoserine ⇌ NADPH + H+, proton + Aspartate 4-semialdehyde in the chloroplast. L-homoserine:NADP+ oxidoreductase (EC 1.1.1.3), encoded by LOC101258465.
- H2O, water + NAD+ + 2,3,4,5-Tetrahydrodipicolinate ⇌ NADH + H+, proton + (2S,4S)-4-Hydroxy-2,3,4,5-tetrahydrodipicolinate in the chloroplast. 2,3,4,5-tetrahydrodipicolinate:NAD+ 4-oxidoreductase (EC 1.17.1.8), encoded by LOC101253321.
- H2O, water + NADP+ + 2,3,4,5-Tetrahydrodipicolinate ⇌ NADPH + H+, proton + (2S,4S)-4-Hydroxy-2,3,4,5-tetrahydrodipicolinate in the chloroplast. 2,3,4,5-tetrahydrodipicolinate:NADP+ 4-oxidoreductase (EC 1.17.1.8), encoded by LOC101253321.
- alpha-Ketoglutarate, 2-Oxoglutarate + Diaminopimelate ⇌ H2O, water + Glutamate + H+, proton + 2,3,4,5-Tetrahydrodipicolinate in the chloroplast. LL-2,6-diaminoheptanedioate:2-oxoglutarate aminotransferase (EC 2.6.1.83), encoded by LOC101252192.
- Diaminopimelate ⇌ meso-Diaminopimelate in the chloroplast. LL-2,6-Diaminoheptanedioate 2-epimerase (EC 5.1.1.7), encoded by LOC101246955.